Lactobacillus kefiranofaciens subsp. kefirgranum DSM 10550 = JCM 8572 (Tjmoutinho/Lactobacillus): Amino sugar and nucleotide sugar metabolism
Organism: Lactobacillus kefiranofaciens subsp. kefirgranum DSM 10550 = JCM 8572
12 reactions and 10 genes.
The model file names no subsystems; reactions are grouped by the subsystem or pathway that their identifiers have in BiGG, VMH, KEGG or MetaCyc, so a group may be only a fragment of its pathway.

reaction | equation | compartment | EC | gene rule | PMID
rxn02975_c: CDP-3,6-dideoxy-D-glucose 2-epimerase | CDPparatose <-> CDPtyvelose | cytosol | 5.1.3.10 | 1423828_._4_._peg_._1456 | -
rxn01484_c: N-Acetyl-D-glucosamine-6-phosphate amidohydrolase | H2O + N-Acetyl-D-glucosamine 6-phosphate <-> Acetate + D-Glucosamine phosphate | cytosol | 3.5.1.25 | 1423828_._4_._peg_._433 | -
rxn00552_c: D-glucosamine-6-phosphate aminohydrolase (ketol isomerizing) | H2O + D-Glucosamine phosphate -> NH3 + D-fructose-6-phosphate | cytosol | 3.5.99.6 | 1423828_._4_._peg_._2136 | -
rxn01485_c: D-Glucosamine 1-phosphate 1,6-phosphomutase | D-Glucosamine1-phosphate <-> D-Glucosamine phosphate | cytosol | 5.4.2.10 | 1423828_._4_._peg_._321 | -
rxn02285_c: UDP-N-acetylmuramate:NADP+ oxidoreductase | NADP + UDP-MurNAc <-> NADPH + H+ + UDP-N-acetylglucosamine enolpyruvate | cytosol | 1.1.1.158, 1.3.1.98 | 1423828_._4_._peg_._314 | -
rxn00461_c: Phosphoenolpyruvate:UDP-N-acetyl-D-glucosamine 1-carboxyvinyl-transferase | UDP-N-acetylglucosamine + Phosphoenolpyruvate <-> Phosphate + UDP-N-acetylglucosamine enolpyruvate | cytosol | 2.5.1.7 | 1423828_._4_._peg_._1150 | -
rxn03638_c: Acetyl-CoA:D-glucosamine-1-phosphate N-acetyltransferase | Acetyl-CoA + D-Glucosamine1-phosphate -> CoA + H+ + N-Acetyl-D-glucosamine1-phosphate | cytosol | 2.3.1.157 | 1423828_._4_._peg_._544 and 1423828_._4_._peg_._544 | -
rxn00293_c: UTP:N-acetyl-alpha-D-glucosamine-1-phosphate uridylyltransferase | UTP + N-Acetyl-D-glucosamine1-phosphate <-> PPi + UDP-N-acetylglucosamine | cytosol | 2.7.7.23 | (1423828_._4_._peg_._544 and 1423828_._4_._peg_._544) or 1423828_._4_._peg_._288 | -
rxn00292_c: UDP-N-acetyl-D-glucosamine 2-epimerase | H2O + UDP-N-acetylglucosamine -> UDP + N-Acetyl-D-mannosamine | cytosol | 3.2.1.183, 5.1.3.14 | 1423828_._4_._peg_._1456 | -
rxn00295_c: UDP-N-acetyl-D-glucosamine 4-epimerase | UDP-N-acetylglucosamine <-> UDP-N-acetyl-D-galactosamine | cytosol | 5.1.3.2, 5.1.3.7 | 1423828_._4_._peg_._772 | -
rxn00297_c: UDP-N-acetyl-D-glucosamine 2-epimerase | UDP-N-acetylglucosamine <-> UDP-N-acetyl-D-mannosamine | cytosol | 5.1.3.14 | 1423828_._4_._peg_._1456 | -
rxn01455_c: ATP:D-galacturonate 1-phosphotransferase | ATP + D-Galacturonate <-> ADP + H+ + D-Galacturonate 1-phosphate | cytosol | 2.7.1.44 | 1423828_._4_._peg_._1490 | -

Genes: 1423828_._4_._peg_._1456, 1423828_._4_._peg_._772, 1423828_._4_._peg_._433, 1423828_._4_._peg_._2136, 1423828_._4_._peg_._314, 1423828_._4_._peg_._1150, 1423828_._4_._peg_._544, 1423828_._4_._peg_._1490, 1423828_._4_._peg_._321, 1423828_._4_._peg_._288